One subsystem of Path2Models BMID000000142043, a genome-scale metabolic model of Chlamydophila pneumoniae AR39: 15 reactions and 24 genes.
The model assigns no subsystems; reactions are grouped by the KEGG pathway of their KEGG reaction, so a group may be only a fragment of its pathway. Arrows are two-way because the pipeline did not curate directions.

- ADP + phosphate + succinyl-CoA(5-) ⇌ CoA + succinate(2-) + ATP in the intracellular. Succinate:CoA ligase (ADP-forming) (EC 6.2.1.4, 6.2.1.5), encoded by CP0885 or CP0886.
- H(+) + succinate(2-) + FAD ⇌ H(+) + FADH2 + fumarate(2-) in the intracellular. Succinate:(acceptor) oxidoreductase (EC 1.3.5.1, 1.3.99.1), encoded by CP1082 or CP1083 or CP1084.
- H2O + fumarate(2-) ⇌ (S)-malate in the intracellular. (S)-malate hydro-lyase (fumarate-forming) (EC 4.2.1.2), encoded by CP0840 or MetaCyc_GI7B_867_MONOMER.
- H(+) + NADH(2-) + oxaloacetate ⇌ NAD(+) + (S)-malate in the intracellular. (S)-malate:NAD+ oxidoreductase (EC 1.1.1.299, 1.1.1.37, 1.1.1.38), encoded by CP0824 or MetaCyc_GI7B_850_MONOMER.
- succinyl-CoA(5-) + (S)-malate ⇌ (S)-malyl-CoA + succinate(2-) in the intracellular. succinyl-CoA:malate CoA-transferase (EC 2.8.3.-), encoded by CP0885 or CP0886.
- H(+) + NADH(2-) + (6R)-5,10-methylenetetrahydrofolate ⇌ 5-methyltetrahydrofolate(2-) + NAD(+) in the intracellular. 5-methyltetrahydrofolate:NAD+ oxidoreductase (EC 1.5.1.20), no gene assigned.
- H(+) + malonyl-CoA(5-) + ADP + phosphate ⇌ acetyl-CoA(4-) + ATP + bicarbonate in the intracellular. Acetyl-CoA:carbon-dioxide ligase (ADP-forming) (EC 6.4.1.2), encoded by CP0340 or CP0585 or CP0586 or CP0717.
- H(+) + CO(2) + reduced ferredoxin + acetyl-CoA(4-) ⇌ CoA + oxidized ferredoxin + pyruvate in the intracellular. pyruvate:ferredoxin 2-oxidoreductase (CoA-acetylating) (EC 1.2.7.-, 1.2.7.1), encoded by CP0452 or CP0453 or CP0454 or CP1037.
- 2 H(+) + CO(2) + 2 reduced ferredoxin + succinyl-CoA(5-) ⇌ CoA + 2 oxidized ferredoxin + 2-oxoglutarate in the intracellular. 2-oxoglutarate:ferredoxin oxidoreductase (decarboxylating) (EC 1.2.7.3), encoded by CP0225 or CP0378 or CP0379 or CP1037.
- H2O + pyruvate + ATP ⇌ 2 H(+) + AMP + phosphoenolpyruvate + phosphate in the intracellular. ATP:pyruvate,water phosphotransferase (EC 2.7.9.2), encoded by CP0677.
- H(+) + oxaloacetate + phosphate ⇌ CO(2) + H2O + phosphoenolpyruvate in the intracellular. phosphate:oxaloacetate carboxy-lyase (adding phosphate;phosphoenolpyruvate-forming) (EC 4.1.1.31), encoded by CP1018.
- (6R)-5,10-methylenetetrahydrofolate + NADP(+) ⇌ (6R)-5,10-methenyltetrahydrofolate + NADPH in the intracellular. 5,10-methylenetetrahydrofolate:NADP+ oxidoreductase (EC 1.5.1.5), encoded by CP0423 or MetaCyc_GI7B_438_MONOMER.
- H2O + (6R)-5,10-methenyltetrahydrofolate ⇌ H(+) + 10-formyltetrahydrofolate(2-) in the intracellular. 5,10-Methenyltetrahydrofolate 5-hydrolase (decyclizing) (EC 3.5.4.9, 6.3.4.3), encoded by CP0423 or MetaCyc_GI7B_438_MONOMER.
- ATP + formate + (6S)-5,6,7,8-tetrahydrofolate ⇌ 10-formyltetrahydrofolate(2-) + ADP + phosphate in the intracellular. Formate:tetrahydrofolate ligase (ADP-forming) (EC 3.5.4.9, 6.3.4.3), no gene assigned.
- H2O + cis-aconitate(3-) ⇌ citrate in the intracellular. citrate hydro-lyase (cis-aconitate-forming) (EC 4.2.1.3, 4.2.1.4), no gene assigned.

Subsystem: Carbon fixation pathways in prokaryotes